adenosine deoxyribonucleotides de novo biosynthesis in an organism or community that the file does not name
Subsystem of GCA_029023785.1 (dienerlab/2026_strain_course), a genome-scale metabolic model of an organism or community that the file does not name. It holds 17 reactions and 2 genes.

reaction | equation | compartment | EC | gene rule | PMID
ATP:2'-deoxy-5-hydroxymethylcytidine-5'-diphosphate phosphotransferase | ATP + 2'-Deoxy-5-hydroxymethylcytidine-5'-diphosphate <=> ADP + 2'-Deoxy-5-hydroxymethylcytidine-5'-triphosphate | cytosol | 2.7.4.6 | - | -
ATP:UDP phosphotransferase | ATP + UDP <=> ADP + UTP | cytosol | 2.7.4.6 | - | -
ATP:GDP phosphotransferase | ATP + GDP <=> ADP + GTP | cytosol | 2.7.4.6 | - | -
ATP:nucleoside-diphosphate phosphotransferase | ATP + NDP <=> ADP + NTP | cytosol | 2.7.4.6 | - | -
ATP:CDP phosphotransferase | ATP + CDP <=> ADP + CTP | cytosol | 2.7.4.6 | - | -
ATP:IDP phosphotransferase | ATP + IDP <=> ADP + ITP | cytosol | 2.7.4.6 | - | -
ATP:dTDP phosphotransferase | ATP + dTDP <=> ADP + TTP | cytosol | 2.7.4.6 | - | -
ATP:dIDP phosphotransferase | ATP + dIDP <=> ADP + dITP | cytosol | 2.7.4.6 | - | -
ATP:dADP phosphotransferase | ATP + dADP <=> ADP + dATP | cytosol | 2.7.4.6 | - | -
ATP:dGDP phosphotransferase | ATP + dGDP <=> ADP + dGTP | cytosol | 2.7.4.6 | - | -
ATP:dCDP phosphotransferase | ATP + dCDP <=> ADP + dCTP | cytosol | 2.7.4.6 | - | -
ATP:dUDP phosphotransferase | ATP + dUDP <=> ADP + dUTP | cytosol | 2.7.4.6 | - | -
2'-Deoxyadenosine 5'-diphosphate:oxidized-thioredoxin 2'-oxidoreductase | ADP + trdrd => H2O + dADP + trdox | cytosol | 1.17.4.1 | CP118955_1_2064 and CP118955_1_2065 | -
2'-Deoxyribonucleoside diphosphate:oxidized-thioredoxin 2'-oxidoreductase | H2O + trdox + 2'-Deoxyribonucleoside diphosphate <=> trdrd + Ribonucleoside diphosphate | cytosol | 1.17.4.1 | CP118955_1_2064 and CP118955_1_2065 | -
2'-Deoxyguanosine 5'-diphosphate:oxidized-thioredoxin 2'-oxidoreductase | GDP + trdrd => H2O + dGDP + trdox | cytosol | 1.17.4.1 | CP118955_1_2064 and CP118955_1_2065 | -
2'-Deoxyuridine 5'-diphosphate:oxidized-thioredoxin 2'-oxidoreductase | UDP + trdrd => H2O + dUDP + trdox | cytosol | 1.17.4.1 | CP118955_1_2064 and CP118955_1_2065 | -
2'-Deoxycytidine diphosphate:oxidized-thioredoxin 2'-oxidoreductase | CDP + trdrd => H2O + dCDP + trdox | cytosol | 1.17.4.1 | CP118955_1_2064 and CP118955_1_2065 | -